One subsystem of Lactobacillus sp. UMNPBX10 (Tjmoutinho/Lactobacillus), a genome-scale metabolic model of Lactobacillus sp. UMNPBX10: 14 reactions and 17 genes.
The model file names no subsystems; reactions are grouped by the subsystem or pathway that their identifiers have in BiGG, VMH, KEGG or MetaCyc, so a group may be only a fragment of its pathway.

1. ATP:L-aspartate 4-phosphotransferase, EC 2.7.2.4
   ATP + L-Aspartate <-> ADP + 4-Phospho-L-aspartate  (cytosol)
   Genes: 2042037_._3_._peg_._1218

2. L-Aspartate-4-semialdehyde:NADP+ oxidoreductase (phosphorylating), EC 1.2.1.11
   NADPH + H+ + 4-Phospho-L-aspartate -> NADP + Phosphate + L-Aspartate4-semialdehyde  (cytosol)
   Genes: 2042037_._3_._peg_._1226 or 2042037_._3_._peg_._1226

3. L-Homoserine:NAD+ oxidoreductase, EC 1.1.1.3
   NAD + L-Homoserine <-> NADH + H+ + L-Aspartate4-semialdehyde  (cytosol)
   Genes: 2042037_._3_._peg_._1839 or 2042037_._3_._peg_._1839

4. L-Homoserine:NADP+ oxidoreductase, EC 1.1.1.3
   NADP + L-Homoserine <-> NADPH + H+ + L-Aspartate4-semialdehyde  (cytosol)
   Genes: 2042037_._3_._peg_._1839 or 2042037_._3_._peg_._1839

5. ATP:(R)-glycerate 3-phosphotransferase, EC 2.7.1.31
   ATP + Glycerate <-> ADP + H+ + 3-Phosphoglycerate  (cytosol)
   Genes: 2042037_._3_._peg_._1229

6. ATP:L-homoserine O-phosphotransferase, EC 2.7.1.39
   ATP + L-Homoserine <-> ADP + H+ + O-Phospho-L-homoserine  (cytosol)
   Genes: 2042037_._3_._peg_._1840

7. O-phospho-L-homoserine phosphate-lyase (adding water;L-threonine-forming), EC 4.2.3.1, 4.2.99.2
   H2O + O-Phospho-L-homoserine -> Phosphate + L-Threonine  (cytosol)
   Genes: 2042037_._3_._peg_._1838

8. rxn12191, EC 1.1.1.-, 1.1.1.1
   NADP + Choline <-> NADPH + H+ + Betaine aldehyde  (cytosol)
   Genes: 2042037_._3_._peg_._1126 or 2042037_._3_._peg_._1425 or 2042037_._3_._peg_._1967

9. choline dehydrogenase, EC 1.1.1.1
   NAD + Choline <-> NADH + H+ + Betaine aldehyde  (cytosol)
   Genes: 2042037_._3_._peg_._1126 or 2042037_._3_._peg_._1425 or 2042037_._3_._peg_._1967

10. L-cystathionine cysteine-lyase (deaminating; 2-oxobutanoate-forming), EC 4.4.1.1
   H2O + Cystathionine -> NH3 + L-Cysteine + 2-Oxobutyrate  (cytosol)
   Genes: 2042037_._3_._peg_._727

11. L-serine hydro-lyase (adding hydrogen sulfide, L-cysteine-forming), EC 4.2.1.22
   L-Serine + H+ + H2S <-> H2O + L-Cysteine  (cytosol)
   Genes: 2042037_._3_._peg_._1885

12. L-serine ammonia-lyase, EC 4.2.1.13, 4.3.1.17, 4.3.1.19
   L-Serine -> NH3 + Pyruvate  (cytosol)
   Genes: 2042037_._3_._peg_._2149 and 2042037_._3_._peg_._2150

13. 5,10-Methylenetetrahydrofolate:glycine hydroxymethyltransferase, EC 2.1.2.1
   H2O + Glycine + 5-10-Methylenetetrahydrofolate <-> L-Serine + Tetrahydrofolate  (cytosol)
   Genes: 2042037_._3_._peg_._1305 or 2042037_._3_._peg_._1306

14. S-aminomethyldihydrolipoylprotein:(6S)-tetrahydrofolate aminomethyltransferase (ammonia-forming), EC 2.1.2.10
   Tetrahydrofolate + S-Aminomethyldihydrolipoylprotein -> NH3 + 5-10-Methylenetetrahydrofolate + Dihydrolipolprotein  (cytosol)
   Genes: 2042037_._3_._peg_._1493 or 2042037_._3_._peg_._940

Genes: 2042037_._3_._peg_._2149, 2042037_._3_._peg_._2150, 2042037_._3_._peg_._1218, 2042037_._3_._peg_._1229, 2042037_._3_._peg_._1305, 2042037_._3_._peg_._1306, 2042037_._3_._peg_._1839, 2042037_._3_._peg_._1226, 2042037_._3_._peg_._1840, 2042037_._3_._peg_._1126, 2042037_._3_._peg_._1425, 2042037_._3_._peg_._1967, 2042037_._3_._peg_._1838, 2042037_._3_._peg_._1885, 2042037_._3_._peg_._1493, 2042037_._3_._peg_._940, 2042037_._3_._peg_._727

Subsystem: Glycine, serine and threonine metabolism